MYb176 (Mvgnu/glyclact): Exchange and demand reactions
Organism: an organism or community that the file does not name
436 reactions.

Boundary reactions, extracellular space, both ways: (S)-Propane-1,2-diol; 1,4-alpha-D-glucan; 1,5-Diaminopentane; 2',3'-Cyclic AMP; 2',3'-Cyclic CMP; 2',3'-Cyclic GMP; 2',3'-Cyclic UMP; 2,3-diaminopropionate; 2,5-diketo-D-gluconate; Meso-2,6-Diaminoheptanedioate; 2-Aminoethylphosphonate; 2-Dehydro-3-deoxy-D-gluconate; 2-Dehydro-D-gluconate; 2 Hydroxymethyl phenol; N 2 methyl 3 5 dinitrophenyl 4 methyl 3 5 dinitroaniline; 2 methylbutyraldehyde; 2-Oxobutanoate; D-Glycerate 2-phosphate; 2-Phosphoglycolate; 3,4-Dihydroxybenzoate; 3,4-Dihydroxyphenylacetaldehyde; N N bis 3 5 dinitrotolyl amine; 3 AMP; 3 CMP; Guanosine 3 phosphate; 3-hydroxycinnamic acid; 3 Hydroxyphenylacetic acid C8H8O3; 3-(3-hydroxy-phenyl)propionate; 3-Methylbutanoic acid; 3-Phospho-D-glycerate; 3 UMP; 4-Aminobutanoate; 4-Aminobenzoate; 4-Hydroxy-benzyl alcohol; 4-Hydroxybenzaldehyde; 4-Hydroxybenzoate; 4 Hydroxyphenylacetic acid C8H8O3; 4-Hydroxyphenylacetaldehyde; 4-Hydroxyphenylacetate; 4-Hydroxy-L-threonine; 5-Dehydro-D-gluconate; 5-Methylthio-5-deoxy-D-ribulose 1-phosphate; 5-Methylthio-D-ribose; 6 Aminopenicillanic acid; L-alanine-D-glutamate-meso-2,6-diaminoheptanedioate-D-alanine; L-alanine-D-glutamate-meso-2,6-diaminoheptanedioate; L-alanine-D-glutamate; L-alanine-L-glutamate; L-Cysteate; 3 Hydroxy 4Z decenic acid; 4-aminobenzoate-glutamate; Acetate; Acetoacetate; Acetaldehyde; N-Acetyl-D-galactosamine 1-phosphate; N-Acetyl-D-galactosamine; N-Acetyl-D-glucosamine 1-phosphate; N-Acetyl-D-glucosamine; N-Acetyl-D-mannosamine; N-Acetylmuramate; N-Acetylneuraminate; Cis-Aconitate; O-Acetyl-L-serine; R Acetoin; Acetamide; Adenine; Adenosine; Agmatine; 2-Oxoglutarate; Beta-Alanine; Ala L asp L; Ala L glu L; Ala-L-Thr-L; D-Alanine; L-Alanine; Ala-Gln; Ala-His; Ala-Leu; D-Alanyl-D-alanine; L-alanylglycine; L alaninylhistidine; L alaninylleucine; L alaninylthreonine; L alaninyltryptophan; D-Allose; Allantoin; AMP; N-Acetyl-D-glucosamine(anhydrous)N-Acetylmuramic acid; Ampicillin; D Arabinose; L-Arabinose; Arbutin 6-phosphate; Arbutin; L-Arginine; L-Ascorbate; L-Asparagine; Arsenite; Arsenate; L-Aspartate; R R 2 3 Butanediol; Biotin; Butanol; Butyrate (n-C4:0); Butanesulfonate; Benzoate; Benzaldehyde; Benzyl alcohol; Calcium; Cadmium; Cellobiose; Cys Gly; Choline; Choline sulfate; Chorismate; N,N'-diacetylchitobiose; Citrate; Chloride; Chloramphenicol; Carboxymycobactin T (R=8 carbon, final carbon is carboxyl group); CMP; CO2; Co2+; Creatine cytosol; L-Carnitine; Chromate; Cytosine; Copper; Cu+; Hydrogen cyanide; D-Cysteine; L-Cysteine; Cytidine; Deoxyadenosine; DAMP; Decanoate (n-C10:0); DCMP; Deoxycytidine; Dodecanoate (n-C12:0); DGMP; Deoxyguanosine; DIMP C10H12N4O7P; Deoxyinosine; Dimethyl sulfide; Dimethyl sulfoxide; Dopamine; Doxorubicin; Deoxyribose; DTMP; DUMP; Deoxyuridine.
Boundary reactions, extracellular space, both ways: 1-deoxy-D-xylulose; Enterochelin; Ethanolamine; Ethanesulfonate; Ethanol; D-Fructose 6-phosphate; Flavin adenine dinucleotide oxidized; Formaldehyde; Iron(III) chelated carboxymycobactin T (R=8 carbon, final carbon is carboxyl group); Fe2+; Iron (Fe3+); Fe(III)dicitrate; 2-3-dihydroxybenzoylserine trimer-Fe-III; Ferric 2,3-dihydroxybenzoylserine; Ferrypyoverdine P putida KT2440 specific; Fe-enterobactin; Generic ferrioxamine-Fe-III; Ferroxamine minus Fe(3); FMN C17H19N4O9P; Formate; D-Fructose; Fructoselysine; D-Fructuronate; L-Fucose; Fumarate; Fusidic acid; D-Glucose 1-phosphate; Sn-Glycero-3-phosphocholine; Sn-Glycero-3-phosphoethanolamine; Glycerophosphoglycerol; Sn-Glycero-3-phospho-1-inositol; Glycerophosphoserine; D-Glucose 6-phosphate; Alpha-D-Galactose 1-phosphate; Beta D-Galactose; D-Galactose; D Galactosamine C6H13NO5; D-Galactarate; D-Galactonate; L-Galactonate; Galactitol; D-Galacturonate; D-Glucosamine 6-phosphate; D-Glucosamine; Gamma-butyrobetaine; GDP; D-Glucose; Alpha D-glucose; D Gluconate; D-Gluconate; D-Glucarate; D-Glucuronate 1-phosphate; D-Glucuronate; L-Glutamine; L-Glutamate; Gly asn L; Gly asp L; Gly-Cys; Glycine; Gly-Gln; Gly glu L; Gly-Leu; Gly-Met; Gly-Phe; Gly pro L C7H12N2O3; Gly-Tyr; D-Glyceraldehyde; Glycine betaine; Glycerol 2-phosphate; Glycerol 3-phosphate; (R)-Glycerate; Glycerol; Glycolate; L glycinylglutamine; L glycinylglutamate; Glycylglycine; L Glycinylmethionine; Glycylphenylalanine; L glycinylserine; GMP; Guanosine; Reduced glutathione; GTP; Guanine; L-gulonate; Hydrogen; Hydrogen peroxide; H2O; Hydrogen sulfide; H+; Hydroxylamine; Bicarbonate; Hexadecanoate (n-C16:0); Hexadecenoate (n-C16:1); Mercury charged 2; L-Histidine; L histidinylglycine; L histidinylhistidine; L-Homoserine; Hydroquinone; Hexanoate (n-C6:0); Hypoxanthine; Isobutyrate; Isobutanol; Isocitrate; Indole 3 acetaldehyde; L-Idonate; L-Isoleucine; IMP; Indole; Myo-Inositol; Inosine; Isethionic acid; Potassium; D-Lactate; L-Lactate; Lactose; L-Leucine; Leucylleucine; Lipoate; D-Lysine; L-Lysine; L-Lyxose; M-Xylene; Alpha Methyl D glucoside; D-Malate; L-Malate; Maltose; Maltoheptaose; Maltohexaose; Maltopentaose; Maltotriose; Maltotetraose; D-Mannose 6-phosphate; D-Mannose; 2(alpha-D-Mannosyl)-D-glycerate; Beta Methylglucoside; Melibiose; Methanol; Met L ala L C8H16N2O3S; D-Methionine; L-Methionine; 1-O-methyl-Beta-D-glucuronate; L methionine R oxide; L Methionine S oxide; L-methionine-R-sulfoxide; L-Methionine Sulfoxide; Magnesium; S-Methyl-L-methionine; Manganese.
Boundary reactions, extracellular space, both ways: D-Mannitol 1-phosphate; D-Mannitol; Molybdate; Methanesulfonate; (2R,4S)-2-methyl-2,3,3,4-tetrahydroxytetrahydrofuran; Nitrogen; Nitrous oxide; Sodium; Nicotinate; Ammonium; Nickel; NMN; Nitrite; Nitrate; Nitric oxide; Novobiocin; O2; Superoxide anion; Oxaloacetate; Octadecanoate (n-C18:0); Octadecenoate (n-C18:1); Octanoate (n-C8:0); Ornithine; Orotate; Oxalate; P-methyltoluene; Phenylacetic acid; Phenylacetaldehyde; Phenethylamine; Penicillin G C16H18N2O4S; Phosphoenolpyruvate; L-Phenylalanine; Protoheme; Phosphate; Pimelate; (R)-Pantothenate; Propionate (n-C3:0); Propanoyl phosphate; Phosphonate; 1-Propanol; Phenylpropanoate; Phosphonate; L-Proline; L-Prolinylglycine; Proline-histidine-glutamine tripeptide; O-Phospho-L-serine; Pseudouridine; Pentanoate; Putrescine; Pyridoxamine; Pyridoxal; Pyridoxine; Pyoverdine P putida specific; Pyruvate; Quinate; Alpha-D-Ribose 5-phosphate; Raffinose; D-Ribose; L-Rhamnose; N Ribosylnicotinamide; Sulfur; Salmochelin-S4; Salmochelin-S4-Fe-III; Salmochelin-SX; Salicin; D-Sorbitol; Selenate; D-Serine; L-Serine; Serine-glutamine-glycine tripeptide; Siroheme; Shikimate; Selenite; Sulfite; Sulfate; Spermidine; Staphyloferrin B; Succinate; Sucrose; Sulfoacetate; D-Tagatose; D-tartrate; L-tartrate; Taurine; Thiocyanate; Tetrathionate; Thiamin; L-Threonine; L-Threonine O-3-phosphate; Thymine; Thymidine; Trimethylamine; Trimethylamine N-oxide; 2 4 6 Trinitrotoluene; Toluene; Trehalose; L-Tryptophan; Thiosulfate; Tetradecanoate (n-C14:0); Tetradecenoate (n-C14:1); Tetracycline; Tyramine; L-Tyrosine; Phosphotyrosine; UDP-N-acetyl-3-O-(1-carboxyvinyl)-D-glucosamine; UDP-N-acetyl-D-glucosamine; UDP-N-acetyl-D-galactosamine; UDPglucose; UDPgalactose; UDP-D-glucuronate; UMP; Uracil; Urate; Urea; Uridine; Vaccenic acid; L-Valine; Vanillin; Vanillate; Xanthine; Xanthosine 5'-phosphate; Xanthosine; D-Xylose; Xylan (4 backbone units, 1 glcur side chain); Xylobiose; L-Xylulose; Zinc.
Boundary reactions, cytosol, leaves the system: 2-Octaprenyl-6-hydroxyphenol; P-Cresol; 5'-deoxyribose; Aminoacetaldehyde; S-Adenosyl-4-methylthio-2-oxobutanoate; Heme O C49H56FeN4O5; Lipoate (protein bound); Molybdate; Siroheme.